A KEGG organism pathway
Organism: Nostoc sp. UHCC 0926 (Prokaryotes > Bacteria > Cyanobacteriota > Nostoc)
Projected from a reference pathway through KEGG orthologs, so not all of it need apply to this organism.
Only part of this genome's gene assignments is listed here.

Reaction sequence 1 (genes listed for only part of it)
1) 5-Phospho-alpha-D-ribose 1-diphosphate <=> 1-(5-Phospho-D-ribosyl)-ATP. 1-(5-Phospho-D-ribosyl)-ATP + Diphosphate <=> ATP + 5-Phospho-alpha-D-ribose 1-diphosphate (R01071, EC 2.4.2.17). Catalysed by ATP phosphoribosyltransferase: hisG (PQG02_03680).
2) 1-(5-Phospho-D-ribosyl)-ATP => Phosphoribosyl-AMP. 1-(5-Phospho-D-ribosyl)-ATP + H2O <=> Phosphoribosyl-AMP + Diphosphate (R04035, EC 3.6.1.31). Catalysed by phosphoribosyl-AMP cyclohydrolase / phosphoribosyl-ATP pyrophosphohydrolase: hisIE (PQG02_15490).
3) Phosphoribosyl-AMP => 5-(5-Phospho-D-ribosylaminoformimino)-1-(5-phosphoribosyl)-imidazole-4-carboxamide. Phosphoribosyl-AMP + H2O <=> 5-(5-Phospho-D-ribosylaminoformimino)-1-(5-phosphoribosyl)-imidazole-4-carboxamide (R04037, EC 3.5.4.19). Catalysed by phosphoribosyl-AMP cyclohydrolase / phosphoribosyl-ATP pyrophosphohydrolase: hisIE.
4) 5-(5-Phospho-D-ribosylaminoformimino)-1-(5-phosphoribosyl)-imidazole-4-carboxamide <=> N-(5'-Phospho-D-1'-ribulosylformimino)-5-amino-1-(5''-phospho-D-ribosyl)-4-imidazolecarboxamide (R04640, EC 5.3.1.16). Catalysed by phosphoribosylformimino-5-aminoimidazole carboxamide ribotide isomerase: hisA (PQG02_10775).
5) N-(5'-Phospho-D-1'-ribulosylformimino)-5-amino-1-(5''-phospho-D-ribosyl)-4-imidazolecarboxamide => D-erythro-1-(Imidazol-4-yl)glycerol 3-phosphate. N-(5'-Phospho-D-1'-ribulosylformimino)-5-amino-1-(5''-phospho-D-ribosyl)-4-imidazolecarboxamide + L-Glutamine <=> D-erythro-1-(Imidazol-4-yl)glycerol 3-phosphate + 1-(5'-Phosphoribosyl)-5-amino-4-imidazolecarboxamide + L-Glutamate (R04558, EC 4.3.2.10). Catalysed by imidazole glycerol-phosphate synthase subunit HisF: hisF (PQG02_29735); imidazole glycerol-phosphate synthase subunit HisH: hisH (PQG02_16980).
6) D-erythro-1-(Imidazol-4-yl)glycerol 3-phosphate => 3-(Imidazol-4-yl)-2-oxopropyl phosphate. D-erythro-1-(Imidazol-4-yl)glycerol 3-phosphate <=> 3-(Imidazol-4-yl)-2-oxopropyl phosphate + H2O (R03457, EC 4.2.1.19). Catalysed by imidazoleglycerol-phosphate dehydratase: hisB (PQG02_25995).
7) 3-(Imidazol-4-yl)-2-oxopropyl phosphate <=> L-Histidinol phosphate. Reaction R03243.
8) L-Histidinol phosphate => L-Histidinol. Reaction R03013.
9) L-Histidinol => L-Histidinal. L-Histidinol + NAD+ <=> L-Histidinal + NADH + H+ (R03012, EC 1.1.1.23). Catalysed by histidinol dehydrogenase: hisD (PQG02_16915).
10) L-Histidinal => L-Histidine. L-Histidinal + H2O + NAD+ <=> L-Histidine + NADH + H+ (R01163, EC 1.1.1.23). Catalysed by histidinol dehydrogenase: hisD.

Further reactions
- L-Histidine => Hercynine. L-Histidine + 3 S-Adenosyl-L-methionine + H+ <=> Hercynine + 3 S-Adenosyl-L-homocysteine (R01169, EC 2.1.1.44). Catalysed by L-histidine Nalpha-methyltransferase: egtD (PQG02_00960).
- L-Histidine => Histamine. L-Histidine <=> Histamine + CO2 (R01167, EC 4.1.1.22). Catalysed by histidine decarboxylase: PQG02_27615.

This pathway is Histidine metabolism - Nostoc sp. UHCC 0926.
KEGG pathway nosq00340
Class: Metabolism > Amino acid metabolism
